One subsystem of Lactobacillus animalis KCTC 3501 (Tjmoutinho/Lactobacillus), a genome-scale metabolic model of Ligilactobacillus animalis KCTC 3501 = DSM 20602: 11 reactions and 10 genes.
The model file names no subsystems; reactions are grouped by the subsystem or pathway that their identifiers have in BiGG, VMH, KEGG or MetaCyc, so a group may be only a fragment of its pathway.

- L-ribulose-5-phosphate ⇌ D-Xylulose5-phosphate in the cytosol. L-ribulose-5-phosphate 4-epimerase (EC 5.1.3.4), encoded by 930942_._3_._peg_._394.
- Xylose ⇌ D-Lyxulose in the cytosol. D-xylose aldose-ketose-isomerase (EC 5.3.1.5), encoded by 930942_._3_._peg_._29.
- UTP + Glucose-1-phosphate ⇌ PPi + UDP-glucose in the cytosol. UTP:alpha-D-glucose-1-phosphate uridylyltransferase (EC 2.7.7.9), encoded by 930942_._3_._peg_._453.
- D-Galacturonate ⇌ D-Tagaturonate in the cytosol. D-Galacturonate aldose-ketose-isomerase (EC 5.3.1.12), encoded by 930942_._3_._peg_._333.
- L-ribulose-5-phosphate ⇌ L-Xylulose 5-phosphate in the cytosol. L-ribulose-5-phosphate 3-epimerase (EC 5.-.-.-, 5.1.3.1, 5.1.3.22), encoded by 930942_._3_._peg_._274.
- NAD + D-Mannonate ⇌ NADH + H+ + D-Fructuronate in the cytosol. D-Mannonate:NAD+ 5-oxidoreductase (EC 1.1.1.57), encoded by 930942_._3_._peg_._335.
- Glucuronate ⇌ D-Fructuronate in the cytosol. D-glucuronate aldose-ketose-isomerase (EC 5.3.1.12), encoded by 930942_._3_._peg_._333.
- NADP + L-Lyxitol ⇌ NADPH + H+ + L-Arabinose in the cytosol. L-Arabitol:NADP+ 1-oxidoreductase (EC 1.1.1.21), encoded by 930942_._3_._peg_._1532.
- L-Arabinose ⇌ L-Ribulose in the cytosol. L-Arabinose aldose-ketose-isomerase (EC 5.3.1.4), encoded by 930942_._3_._peg_._624.
- D-Mannonate → H2O + 2-keto-3-deoxygluconate in the cytosol. D-mannonate hydro-lyase (EC 4.2.1.8), encoded by 930942_._3_._peg_._334.
- L-Xylulose 1-phosphate ⇌ Glycerone-phosphate + Glycolaldehyde in the cytosol. L-xylulose 1-phosphate glycolaldehyde-lyase (glycerone-phosphate-forming) (EC 4.1.2.19), encoded by 930942_._3_._peg_._282.

Genes: 930942_._3_._peg_._394, 930942_._3_._peg_._624, 930942_._3_._peg_._29, 930942_._3_._peg_._453, 930942_._3_._peg_._333, 930942_._3_._peg_._274, 930942_._3_._peg_._335, 930942_._3_._peg_._1532, 930942_._3_._peg_._334, 930942_._3_._peg_._282

Subsystem: Pentose and glucuronate interconversions